One subsystem of Gut microbiome atlas model msp_0573, a genome-scale metabolic model of Eggerthella lenta (metagenomic species pangenome msp_0573): 8 reactions.
The model file names no subsystems; reactions are grouped by the subsystem or pathway that their identifiers have in BiGG, VMH, KEGG or MetaCyc, so a group may be only a fragment of its pathway.

- ATP + L-Rhamnulose <-> ADP + L-Rhamnulose 1-phosphate in the cytosol. ATP:L-rhamnulose 1-phosphotransferase (EC 2.7.1.5), no gene assigned.
- L-Rhamnulose 1-phosphate <-> Glycerone-phosphate + L-Lactaldehyde in the cytosol. L-Rhamnulose-1-phosphate lactaldehyde-lyase (EC 4.1.2.19), no gene assigned.
- H+ + D-Mannose + Protein N-pros-phosphohistidine -> D-mannose-6-phosphate + Protein histidine in the cytosol. Protein-N(pai)-phosphohistidine:sugar N(pai)-phosphotransferase (EC 2.7.1.69), no gene assigned.
- D-mannose-6-phosphate <-> D-Mannose1-phosphate in the cytosol. D-Mannose 6-phosphate 1,6-phosphomutase (EC 5.4.2.8), no gene assigned.
- GTP + D-Mannose1-phosphate <-> PPi + GDP-mannose in the cytosol. GTP:alpha-D-mannose-1-phosphate guanylyltransferase (EC 2.7.7.13), no gene assigned.
- H+ + D-Fructose + Protein N-pros-phosphohistidine -> D-fructose-1-phosphate + Protein histidine in the cytosol. Protein-N(pai)-phosphohistidine:sugar N(pai)-phosphotransferase (EC 2.7.1.69), no gene assigned.
- D-fructose-1-phosphate -> Glycerone-phosphate + D-Glyceraldehyde in the cytosol. D-Fructose 1-phosphate D-glyceraldehyde-3-phosphate-lyase (EC 4.1.2.13), no gene assigned.
- ATP + D-Glyceraldehyde -> ADP + Glyceraldehyde3-phosphate in the cytosol. ATP:D-glyceraldehyde 3-phosphotransferase (EC 2.7.1.28), no gene assigned.

Subsystem: Fructose and mannose metabolism